A KEGG organism pathway
Organism: Solibacillus sp. R5-41 (Prokaryotes > Bacteria > Bacilli > Solibacillus)
Derived from the reference map by orthology, which does not show that the pathway is active here.

## Reactions
* Thiosulfate => Tetrathionate. 2 Thiosulfate + 2 Ferricytochrome c <=> Tetrathionate + 2 Ferrocytochrome c (R00029, EC 1.8.2.2). Catalysed by thiosulfate dehydrogenase: CSE16_14220.
* Hydrogen sulfide => L-Cysteine. O-Acetyl-L-serine + Hydrogen sulfide <=> L-Cysteine + Acetate (R00897, EC 2.5.1.47). Catalysed by cysteine synthase: cysK (CSE16_00415).

Name of this pathway: Sulfur cycle - Solibacillus sp. R5-41
KEGG pathway sob01320
Class: Pathway map

Sulfur is one of the six most common chemical elements CHNOPS that constitute living organisms. This map shows a biogeochemical cycle of sulfur compounds and how different microorganisms are responsible for chemical transformations under different environments including atmospheric, hydrospheric and lithospheric environments. Details of chemical reactions and responsible enzymes are shown in map00920 for Sulfur metabolism. Here chemical transformations are represented by KEGG modules, including sulfur reduction from elemental sulfur to hydrogen sulfide by sulfur-reducing bacteria and archaea, sulfide oxidation from hydrogen sulfide to elemental sulfur by sulfur-oxidizing phototrophs, sulfur oxidataion from thiosulfate to sulfate by sulfur-oxidizing chemotrophs, dissimilatory sulfate reduction by sulfate-reducing bacteria and archaea, and assimilatory sulfate reduction by both prokaryotes and eukaryotes excluding animals.

## Modules complete in this genome
* Cysteine biosynthesis, serine => cysteine (M00021)
